HOT1A3_Majority_nogap_model_SEED_model (wosnat/HOT1A3-model): molybdenum cofactor biosynthesis
Organism: an organism or community that the file does not name
7 reactions and 8 genes.
The model file names no subsystems; reactions are grouped by the subsystem or pathway that their identifiers have in BiGG, VMH, KEGG or MetaCyc, so a group may be only a fragment of its pathway.

1. adenylyltransferase and sulfurtransferase MOCS3 (rxn21729_c0), EC 2.7.7.80
   PPi + Carboxyadenylated-MPT-synthases -> ATP + MPT Synthases  (cytosol_0)
   Genes: ACZ81_RS00490 or ACZ81_RS11365

2. rxn45425_c0, EC 4.1.99.22
   S-Adenosyl-L-methionine + GTP + A(H2) <-> L-Methionine + H+ + 5'-Deoxyadenosine + an oxidized electron carrier + (8S)-3',8-cyclo-7,8-dihydroguanosine 5'-triphosphate  (cytosol_0)
   Genes: ACZ81_RS06750

3. rxn45996_c0, EC 4.6.1.17
   H2O + (8S)-3',8-cyclo-7,8-dihydroguanosine 5'-triphosphate <-> PPi + 8-amino-2,12,12-trihydroxy-4,4a,5a,6,9,10,11,11a,12,12a-decahydro-[1,3,2]dioxaphosphinino[4',5':5,6]pyrano[3,2-g]pteridine 2-oxide  (cytosol_0)
   Genes: ACZ81_RS11355

4. rxn41896_c0, EC 2.8.1.12
   H2O + 8-amino-2,12,12-trihydroxy-4,4a,5a,6,9,10,11,11a,12,12a-decahydro-[1,3,2]dioxaphosphinino[4',5':5,6]pyrano[3,2-g]pteridine 2-oxide + 2 Thiocarboxylated-MPT-synthases <-> 4 H+ + Molybdopterin + 2 C-terminal Gly-Gly residue  (cytosol_0)
   Genes: ACZ81_RS11345

5. ATP:molybdopterin adenylyltransferase (rxn16574_c0), EC 2.7.7.75
   ATP + Molybdopterin <-> PPi + 5'-O-{[({[(5aR,8R,9aR)-2-amino-4-oxo-6-sulfanyl-7-sulfido-3,5,5a,8,9a,10-hexahydro-4H-pyrano[3,2-g]pteridin-8-yl]methoxy}phosphinato)oxy]phosphinato}adenosine  (cytosol_0)
   Genes: ACZ81_RS11360

6. adenylyl molybdopterin molybdate molybdate transferase AMP forming (rxn16583_c0), EC 2.10.1.1
   H+ + Molybdate + 5'-O-{[({[(5aR,8R,9aR)-2-amino-4-oxo-6-sulfanyl-7-sulfido-3,5,5a,8,9a,10-hexahydro-4H-pyrano[3,2-g]pteridin-8-yl]methoxy}phosphinato)oxy]phosphinato}adenosine -> H2O + AMP + Mo-molybdopterin  (cytosol_0)
   Genes: ACZ81_RS10885

7. IscS (rxn26037_c0), EC 2.8.1.7
   L-Cysteine + -Cys- <-> L-Alanine + 3-disulfanylalanine residue  (cytosol_0)
   Genes: ACZ81_RS13515

Genes: ACZ81_RS11345, ACZ81_RS00490, ACZ81_RS11365, ACZ81_RS06750, ACZ81_RS11355, ACZ81_RS10885, ACZ81_RS13515, ACZ81_RS11360